Atrazine degradation in Campylobacter curvus (strain 525.92)
Subsystem of Path2Models BMID000000141937, a genome-scale metabolic model of Campylobacter curvus (strain 525.92). It holds 1 reaction and 1 gene.
The model assigns no subsystems; reactions are grouped by the KEGG pathway of their KEGG reaction, so a group may be only a fragment of its pathway. Arrows are two-way because the pipeline did not curate directions.

reaction | equation | compartment | EC | gene rule | PMID
MNXR16201_i: R05572 | H2O + deisopropylatrazine <-> H(+) + Cl(-) + 4-amino-6-(ethylamino)-1,3,5-triazin-2-ol | intracellular | 3.8.1.- | CCV52592_0362 | -